# Cardiolipin Biosynthesis CL(i-14:0/21:0/i-21:0/23:0) (SMP0253158, PW254926)

Organism: Homo sapiens
Category: Metabolite Pathway / Metabolic

## Summary
Cardiolipin (CL) is an important component of the inner mitochondrial membrane where it constitutes about 20% of the total lipid composition. It is essential for the optimal function of numerous enzymes that are involved in mitochondrial energy metabolism (Wikipedia). Cardiolipin biosynthesis occurs mainly in the mitochondria, but there also exists an alternative synthesis route for CDP-diacylglycerol that takes place in the endoplasmic reticulum. This second route may supplement this pathway. All membrane-localized enzymes are coloured dark green in the image. First, dihydroxyacetone phosphate (or glycerone phosphate) from glycolysis is used by the cytosolic enzyme glycerol-3-phosphate dehydrogenase [NAD(+)] to synthesize sn-glycerol 3-phosphate. Second, the mitochondrial outer membrane enzyme glycerol-3-phosphate acyltransferase esterifies an acyl-group to the sn-1 position of sn-glycerol 3-phosphate to form 1-acyl-sn-glycerol 3-phosphate (lysophosphatidic acid or LPA). Third, the enzyme 1-acyl-sn-glycerol-3-phosphate acyltransferase converts LPA into phosphatidic acid (PA or 1,2-diacyl-sn-glycerol 3-phosphate) by esterifying an acyl-group to the sn-2 position of the glycerol backbone. PA is then transferred to the inner mitochondrial membrane to continue cardiolipin synthesis. Fourth, magnesium-dependent phosphatidate cytidylyltransferase catalyzes the conversion of PA into CDP-diacylglycerol. Fifth, CDP-diacylglycerol--glycerol-3-phosphate 3-phosphatidyltransferase synthesizes phosphatidylglycerophosphate (PGP). Sixth, phosphatidylglycerophosphatase and protein-tyrosine phosphatase dephosphorylates PGP to form phosphatidylglycerol (PG). Last, cardiolipin synthase catalyzes the synthesis of cardiolipin by transferring a phosphatidyl group from a second CDP-diacylglycerol to PG. It requires a divalent metal cation cofactor.

## Proteins
Glycerol-3-phosphate dehydrogenase [NAD(+)], cytoplasmic (GPD1, P21695); 1-Acyl-sn-glycerol-3-phosphate acyltransferase epsilon (AGPAT5, Q9NUQ2); Phosphatidate cytidylyltransferase 2 (CDS2, O95674); CDP-diacylglycerol--glycerol-3-phosphate 3-phosphatidyltransferase, mitochondrial (PGS1, Q32NB8); Phosphatidylglycerophosphatase and protein-tyrosine phosphatase 1 (PTPMT1, Q8WUK0); Cardiolipin synthase (CRLS1, Q9UJA2); Glycerol-3-phosphate acyltransferase

## Genes in the diagram
GPAM

## Metabolites
Coenzyme A; Cytidine monophosphate; Cytidine triphosphate; Dihydroxyacetone phosphate; Glycerol 3-phosphate; Heneicosanoyl-CoA; Hydrogen Ion; Isotetradecanoyl-CoA; LysoPA(i-14:0/0:0); NAD; NADH; PG(16:0/16:0); Phosphate; Pyrophosphate; Water

## Reactions among these elements
1. Dihydroxyacetone phosphate + NADH => Glycerol 3-phosphate + NAD; catalyst: Glycerol-3-phosphate dehydrogenase [NAD(+)], cytoplasmic (GPD1)
2. Isotetradecanoyl-CoA + Glycerol 3-phosphate => Coenzyme A + LysoPA(i-14:0/0:0); catalyst: Glycerol-3-phosphate acyltransferase (GPAM)

## References
PMID 16678169, PMID 21173190, PMID 22409430, PMID 16460752, PMID 24549054, PMID 7772607, PMID 14702039, PMID 17974005